1229492.3 (emmamglass/PATHGENN), a genome-scale metabolic model of Staphylococcus aureus 08BA02176: subsystems with one or two reactions
The model file names no subsystems; reactions are grouped by the subsystem or pathway that their identifiers have in BiGG, VMH, KEGG or MetaCyc, so a group may be only a fragment of its pathway.
The model names genes by KEGG entries, such as sac:SACOL2624. These are probably homologs, not this organism's own genes.

beta-alanine biosynthesis II
- CoA + ATP + Propionate -> AMP + H+ + Propionyl-CoA + PPi in the cytosol. Propionate--Coa Ligase (EC 6.2.1.1, 6.2.1.17), encoded by sac:SACOL2624 or sar:SAR1811 or lok:Loa_02491.

Ether lipid metabolism
- H2O + Plasmenylethanolamine <-> Aminoethanol + 2-Acyl-1-(1-alkenyl)-sn-glycero-3-phosphate + H+ in the cytosol. R07385 (EC 3.1.4.4), encoded by tbd:Tbd_1474.
- H2O + Plasmenylethanolamine <-> 1-Alkenyl-2-acylglycerol + H+ + Phosphoethanolamine in the cytosol. Plasmenylethanolamine ethanolamine phosphohydrolase (EC 3.1.4.3), encoded by sug:SAPIG2059.

Sphingolipid metabolism
- Sulfatide + H2O <-> Sulfate + H+ + Cerebroside in the cytosol. Sulfatide sulfohydrolase (EC 3.1.6.1, 3.1.6.8), encoded by vir:X953_15095.
- Cerebroside + 5-acetamido-3,5-dideoxy-D-glycero-beta-D-galacto-non-2-ulopyranosonate <-> GM4 + H2O in the cytosol. Acylneuraminyl hydrolase (EC 3.2.1.18), encoded by smb:smi_0601.

Biosynthesis of ansamycins
- ribose-5-phosphate + Aminofructose 6-phosphate <-> Iminoerythrose 4-phosphate + Sedoheptulose7-phosphate in the cytosol. 1-deoxy-1-imino-D-erythrose 4-phosphate synthase (EC 2.2.1.1), encoded by sud:ST398NM01_1344 or apv:Apar_0129.

Carbon fixation in photosynthetic organisms
- D-fructose-6-phosphate + Glyceraldehyde3-phosphate <-> D-Erythrose4-phosphate + D-Xylulose5-phosphate in the cytosol. Transketolase, Putative (EC 2.2.1.1), encoded by sud:ST398NM01_1344 or apv:Apar_0129.
- Glycerone-phosphate + D-Erythrose4-phosphate <-> Sedoheptulose 1,7-bisphosphate in the cytosol. Sedoheptulose 1,7-Bisphosphate D-Glyceraldehyde-3-Phosphate-Lyase (EC 4.1.2.-, 4.1.2.13), encoded by sar:SAR2684 or saub:C248_2139.

Polyketide sugar unit biosynthesis
- dTDP-3-amino-3,4,6-trideoxy-alpha-D-glucose + 2 S-Adenosyl-L-methionine -> dTDP-alpha-D-desosamine + 2 S-Adenosyl-homocysteine + 2 H+ in the cytosol. S-Adenosyl-L-Methionine:Dtdp-3-Amino-3,4,6-Trideoxy-Alpha-D-Glucopyranose 3-N,N-Dimethyltransferase (EC 2.1.1.234), encoded by ag:AAG13912.

C5-Branched dibasic acid metabolism
- Itaconate + ATP + CoA <-> Itaconyl-CoA + ADP + Phosphate in the cytosol. Itaconate--CoA ligase (ADP-forming) (EC 6.2.1.5), encoded by sau:SA1088 or sud:ST398NM01_1246.

Steroid degradation
- 1,4-Androstadiene-3,17-dione + O2 + NADH + H+ -> 9alpha-Hydroxyandrosta-1,4-diene-3,17-dione + H2O + NAD in the cytosol. Androsta-1,4-Diene-3,17-Dione,Nadh:Oxygen Oxidoreductase (9Alpha-Hydroxylating) (EC 1.14.13.142), encoded by pve:UC34_06905.

pyruvate fermentation to acetate and lactate I
- NAD + CoA + Pyruvate <-> NADH + CO2 + Acetyl-CoA in the cytosol. Pyruvate Dehydrogenase (EC 1.2.1.-, 1.2.1.M10, 1.2.4.1), encoded by sau:SA0944 or sud:ST398NM01_1584 or sud:ST398NM01_1092 or sar:SAR1067 or sau:SA0946.

Synthesis and degradation of ketone bodies
- Acetoacetyl-CoA + H2O + Acetyl-CoA -> HMG-CoA + CoA + H+ in the cytosol. Hydroxymethylglutaryl Coa Synthase, Mitochondrial (EC 2.3.3.10, 4.1.3.5), encoded by suu:M013TW_2518 or sscu:CEP64_13570.

Biosynthesis of unsaturated fatty acids
- 3-Oxostearoyl-CoA + NADPH + H+ <-> 3-Hydroxystearoyl-CoA + NADP in the cytosol. rxn07573 (EC 1.1.1.-), encoded by bsm:BSM4216_1545 or bcy:Bcer98_1826 or sac:SACOL1245 or dte:Dester_1016 or sue:SAOV_1282.

glycerol degradation V
- Phosphoenolpyruvate + Glycerone -> Glycerone-phosphate + Pyruvate in the cytosol. Phosphoenolpyruvate:glycerone phosphotransferase (EC 2.7.1.121), encoded by cale:FDN13_06220 or saub:C248_0735 or sug:SAPIG0729 or cai:Caci_1098 or sud:ST398NM01_0728.

Lysine degradation
- D-Lysine + 2-Oxo acid <-> 2-Oxo-6-aminocaproate + D-Amino acid in the cytosol. D-Lysine:2-oxocarboxylate aminotransferase (EC 2.6.1.21), encoded by sam:MW1693.

superpathway of seleno-compound metabolism
- Selenide + O-Acetyl-L-serine <-> Acetate + Selenocysteine in the cytosol. O3-Acetyl-L-serine acetate-lyase (adding hydrogen sulfide) (EC 2.5.1.47), encoded by carc:NY10_1407 or sesp:BN6_39490 or sau:SA0471.

enterobacterial common antigen biosynthesis
- Undecaprenylphosphate + UDP-N-acetylglucosamine <-> Undecaprenyl diphospho N-acetyl-glucosamine + UMP in the cytosol. Udp-N-Acetyl-D-Glucosamine:Undecaprenyl-Phosphate N-Acetyl-D-Glucosamine Phosphotransferase (EC 2.7.8.33), encoded by sau:SA0702.

Phenylpropanoid biosynthesis
- beta-D-Glucosyl-2-coumarinate + H2O <-> 2-Coumarinate + beta-D-Glucose in the cytosol. Beta-D-Glucosyl-2-Coumarinate Glucohydrolase (EC 3.2.1.21), encoded by mfol:DXT68_14260.
- 5-Hydroxyferuloyl-CoA + S-Adenosyl-L-methionine <-> Sinapoyl-CoA + S-Adenosyl-homocysteine + H+ in the cytosol. S-Adenosyl-L-Methionine:Caffeoyl-Coa 3-O-Methyltransferase (EC 2.1.1.104), encoded by bce:BC4378.

Lipoic acid metabolism
- (R)-Lipoic acid + ATP -> PPi + Lipoyl-AMP in the cytosol. ATP:lipoate adenylyltransferase (EC 2.7.7.63), encoded by sug:SAPIG0408 or elm:ELI_1701 or chy:CHY_0495 or sud:ST398NM01_1025.
- Lipoyl-AMP + Apoprotein <-> Protein N6-(lipoyl)lysine + AMP + 2 H+ in the cytosol. rxn07585 (EC 2.7.7.63), encoded by sug:SAPIG0408 or elm:ELI_1701 or chy:CHY_0495 or sud:ST398NM01_1025.

Caprolactam degradation
- 2-Oxepanone + H2O -> 6-Hydroxyhexanoate + H+ in the cytosol. epsilon-Caprolactone lactonohydrolase (EC 3.1.1.-, 3.1.1.17), encoded by cbw:RR42_s1723 or lyg:C1N55_02070 or lmoi:VV02_08280 or lmoi:VV02_16325 or seq:SZO_15360.
- N-Cyclohexylformamide + H+ <-> Cyclohexyl isocyanide + H2O in the cytosol. N-cyclohexylformamide hydro-lyase (EC 4.2.1.103), encoded by bdf:WI26_18185.

Arachidonic acid metabolism
- 15(S)-HPETE + 2 GSH -> 15(S)-HETE + H2O + Oxidized glutathione in the cytosol. Glutathione: 15-HPETE oxidoreductase (EC 1.11.1.9), encoded by sud:ST398NM01_1307 or sar:SAR2699.
- 5(S)-HPETE + 2 GSH -> 5-HETE + H2O + Oxidized glutathione in the cytosol. Glutathione: 5-HPETE oxidoreductase (EC 1.11.1.9), encoded by sud:ST398NM01_1307 or sar:SAR2699.

trehalose degradation I (low osmolarity)
- H2O + Trehalose 6-phosphate <-> beta-D-Glucose + beta-D-Glucose 6-phosphate in the cytosol. R06113 (EC 3.2.1.122, 3.2.1.93), encoded by sud:ST398NM01_0541.

Naphthalene degradation
- (2-Naphthyl)methanol + NAD <-> 2-Naphthaldehyde + NADH + H+ in the cytosol. Alcohol:Nad+ Oxidoreductase (EC 1.1.1.1), encoded by bals:HWV54_06770 or reh:H16_B1699 or sau:SA0143 or sud:ST398NM01_0686.
- 1-Naphthalenemethanol + NAD <-> 1-Naphthaldehyde + NADH + H+ in the cytosol. 1-Hydroxymethylnaphthalene:Nad+ Oxidoreductase (EC 1.1.1.1), encoded by bals:HWV54_06770 or reh:H16_B1699 or sau:SA0143 or sud:ST398NM01_0686.

Retinol metabolism
- Retinol + NAD <-> Retinal + NADH + H+ in the cytosol. Retinol Dehydrogenase (EC 1.1.1.1, 1.1.1.105), encoded by bals:HWV54_06770 or reh:H16_B1699 or sud:ST398NM01_0686.

ribose phosphorylation
- Ribose <-> beta-D-Ribofuranose in the cytosol. D-Ribose Pyranase (EC 5.-.-.-, 5.4.99.-, 5.4.99.62), encoded by sud:ST398NM01_0284.

Geraniol degradation
- 5-Methyl-3-oxo-4-hexenoyl-CoA + CoA <-> Dimethylacryloyl-CoA + Acetyl-CoA in the cytosol. 3-methylcrotonyl-CoA:acetyl-CoA C-acyltransferase (EC 2.3.1.-, 2.3.1.16), encoded by sug:SAPIG0241.
- 7-Methyl-3-oxo-6-octenoyl-CoA + CoA <-> 5-Methylhex-4-enoyl-CoA + Acetyl-CoA in the cytosol. 7-methyl-3-oxo-6-octenoyl-CoA:acetyl-CoA C-acyltransferase (EC 2.3.1.-, 2.3.1.16), encoded by sug:SAPIG0241.

Ethylbenzene degradation
- Benzoyl acetyl-CoA + CoA <-> Benzoyl-CoA + Acetyl-CoA in the cytosol. R05506 (EC 2.3.1.-, 2.3.1.16), encoded by sug:SAPIG0241.

molybdenum cofactor biosynthesis
- Molybdopterin + ATP <-> 5'-O-{[({[(5aR,8R,9aR)-2-amino-4-oxo-6-sulfanyl-7-sulfido-3,5,5a,8,9a,10-hexahydro-4H-pyrano[3,2-g]pteridin-8-yl]methoxy}phosphinato)oxy]phosphinato}adenosine + PPi in the cytosol. ATP:molybdopterin adenylyltransferase (EC 2.7.7.75), encoded by sud:ST398NM01_2326.
- Molybdate + H+ + 5'-O-{[({[(5aR,8R,9aR)-2-amino-4-oxo-6-sulfanyl-7-sulfido-3,5,5a,8,9a,10-hexahydro-4H-pyrano[3,2-g]pteridin-8-yl]methoxy}phosphinato)oxy]phosphinato}adenosine <-> Mo-molybdopterin + H2O + AMP in the cytosol. Adenylyl-Molybdopterin:Molybdate Molybdate Transferase (Amp-Forming) (EC 2.10.1.1), encoded by iva:Isova_2221 or sar:SAR2357 or aai:AARI_04680.

Butirosin and neomycin biosynthesis
- NADPH + FMN + H+ <-> FMNH2 + NADP in the cytosol. FMN reductase (EC 1.5.1.-, 1.5.1.29, 1.5.1.38), encoded by saub:C248_0438 or sug:SAPIG0420 or ava:Ava_2443 or vne:CFK40_00455.

Lipopolysaccharide biosynthesis
- KDO + CTP -> CMP-KDO + PPi + H+ in the cytosol. CTP:3-deoxy-D-manno-octulosonate cytidylyltransferase (EC 2.7.7.38), encoded by lyj:FKV23_08795.
- UDP-2,3-bis(3-hydroxytetradecanoyl)glucosamine + Lipid X <-> Lipid A disaccharide + UDP in the cytosol. Udp-2,3-Bis(3-Hydroxytetradecanoyl)Glucosamine:2,3-Bis-(3-Hydroxytetradecanoyl)-Alpha-D-Glucosaminyl-1-Phosphate 2,3-Bis(3-Hydroxytetradecanoyl)-Glucosaminyltransferase (EC 2.4.1.182), encoded by bacc:BRDCF_p905.

citrate lyase activation
- ATP + Dephospho-CoA <-> 2'-(5''-triphosphoribosyl)-3'-dephospho-CoA + Adenine in the cytosol. Atp:3'-Dephospho-Coa 5-Triphosphoribosyltransferase (EC 2.4.2.52, 2.7.8.25), encoded by auh:AWM75_07060.

Fluorobenzoate degradation
- 5-Fluoromuconolactone + H2O <-> F- + 2 H+ + Maleylacetate in the cytosol. 5-fluoromuconolactone lactonohydrolase (EC 3.1.1.45), encoded by dpg:DESPIGER_0862.
- 4-Fluoromuconolactone + H2O <-> 2 H+ + F- + Maleylacetate in the cytosol. 4-fluoromuconolactone lactonohydrolase (EC 3.1.1.45), encoded by dpg:DESPIGER_0862.

Toluene degradation
- 2-Chloro-5-methyl-cis-dienelactone + H2O <-> 2-Chloro-5-methylmaleylacetate + H+ in the cytosol. Dienelactone Hydrolase (EC 3.1.1.45), encoded by dpg:DESPIGER_0862.
- 3-Chloro-2-methylmaleylacetate + H+ -> 3-Chloro-2-methyldienelactone + H2O in the cytosol. Dienelactone Hydrolase (EC 3.1.1.45), encoded by dpg:DESPIGER_0862.

base-degraded thiamine salvage
- NH3 + Toxopyrimidine -> (4-amino-2-methylpyrimidin-5-yl)methanaminium + H2O + H+ in the cytosol. 4-amino-5-aminomethyl-2-methylpyrimidine aminohydrolase (EC 3.5.99.2), encoded by sar:SAR2183.

superpathway of cytosolic glycolysis (plants), pyruvate dehydrogenase and TCA cycle
- NAD + CoA + 2-Oxoglutarate <-> NADH + CO2 + Succinyl-CoA in the cytosol. 2-Oxoglutarate dehydrogenase complex (EC 1.2.1.M9, 1.2.4.2, 1.8.1.4), encoded by sud:ST398NM01_1414 or sud:ST398NM01_1584 or sau:SA0946 or sas:SAS1356.

Aminoacyl-tRNA biosynthesis
- Glu-tRNA(Gln) + H2O + ATP + L-Glutamine <-> Gln-tRNA(Gln) + ADP + Phosphate + L-Glutamate + H+ in the cytosol. Glu-Trna(Gln):L-Glutamine Amido-Ligase(Adp-Forming) (EC 6.3.5.7), encoded by sau:SA1717 or sar:SAR1992 or sau:SA1715.
- Asn-tRNA(Asn) + ADP + Phosphate + L-Glutamate + 2 H+ <-> Asp-tRNA(Asn) + H2O + ATP + L-Glutamine in the cytosol. Asp-tRNA(Asn):L-glutamine amido-ligase (ADP-forming) (EC 6.3.5.6), encoded by sau:SA1717 or sar:SAR1992 or sau:SA1715.

Penicillin and cephalosporin biosynthesis
- H2O + 3 ATP + L-Cysteine + L-Valine + L-2-Aminoadipate -> ACV + 3 PPi + 3 AMP + 6 H+ in the cytosol. N-(5-Amino-5-Carboxypentanoyl)-L-Cysteinyl-D-Valine Synthase (EC 6.3.2.26), encoded by amyy:YIM_39185.

4-hydroxyphenylacetate degradation
- 4-Hydroxy-2-ketopimelate <-> Pyruvate + 4-Oxobutanoate in the cytosol. 4-Hydroxy-2-Oxo-Heptandioate Succinate Semialdehyde-Lyase (Pyruvate-Forming) (EC 4.1.2.-, 4.1.2.52), encoded by pol:Bpro_4781.

Phosphonate and phosphinate metabolism
- Demethylphosphinothricin + Acetyl-CoA <-> N-Adpt + CoA + H+ in the cytosol. acetyl-CoA:demethylphosphinothricin N-acetyltransferase (EC 2.3.1.-, 2.3.1.183), encoded by mmw:Mmwyl1_0493.

Steroid hormone biosynthesis
- Estrone 3-sulfate + H2O -> Estrone + Sulfate + H+ in the cytosol. Estrone 3-sulfate sulfohydrolase (EC 3.1.6.1, 3.1.6.2), encoded by vir:X953_15095.

fatty acid beta-oxidation II (peroxisome)
- O2 + Hexanoyl-CoA -> (2E)-Hexenoyl-CoA + H2O2 in the cytosol. Acyl-Coa Oxidase (EC 1.3.3.6), encoded by csh:Closa_3930.

Carbon fixation pathways in prokaryotes
- NADP + Propionyl-CoA <-> Acrylyl-CoA + NADPH + H+ in the cytosol. Propanoyl-Coa:Nadp+ 2-Oxidoreductase, Nucleus (EC 1.3.1.-, 1.3.1.84), encoded by sud:ST398NM01_2424.

Steroid biosynthesis
- 2 Farnesyldiphosphate -> PPi + H+ + Presqualene diphosphate in the cytosol. Farnesyl-diphosphate:farnesyl-diphosphate farnesyltransferase (EC 2.5.1.-, 2.5.1.103, 2.5.1.21), encoded by sug:SAPIG2613.

unsaturated, even numbered fatty acid beta-oxidation
- 3-Hydroxybutanoyl-CoA <-> H2O + Crotonyl-CoA in the cytosol. Atech2 (EC 4.2.1.119, 4.2.1.17, 4.2.1.55), encoded by dex:HWD60_13890.

N-Glycan biosynthesis
- Dolichyl phosphate + UDP-glucose + H+ <-> Dolichyl beta-D-glucosyl phosphate + UDP in the cytosol. Dolichyl-phosphate beta-glucosyltransferase (EC 2.4.1.117), encoded by asoc:CB4_04185.

iron reduction and absorption
- 2 Fe2+ [extracellular] <-> 2 Fe2+ [cytosol]. RXN-9458.ce, no gene assigned.

L-lysine biosynthesis I
- Pyruvate + L-Aspartate4-semialdehyde -> Dihydrodipicolinate + 2 H2O + H+ in the cytosol. L-Aspartate-4-Semialdehyde Hydro-Lyase (Adding Pyruvate And Cyclizing) (EC 4.2.1.52), no gene assigned.

nitrate reduction I (denitrification)
- Nitrite [extracellular] + Nitrate [extracellular] <-> Nitrite [cytosol] + Nitrate [cytosol]. Trans-Rxn0-239.Cp, no gene assigned.

rubber biosynthesis
- Isopentenyldiphosphate + Farnesyldiphosphate -> trans,trans,cis-Geranylgeranyl diphosphate + PPi + H+ in the cytosol. Farnesyl Diphosphate:Isopentenyl Diphosphate Farnesyl Cistransferase (EC 2.5.1.-), no gene assigned.

poly(ribitol phosphate) wall teichoic acid biosynthesis I (B. subtilis)
- Undecaprenyl diphospho N-acetyl-glucosamine + UDP-N-acetyl-D-mannosamine <-> N-Acetyl-beta-D-mannosaminyl-1,4-N-acetyl-D- glucosaminyldiphosphoundecaprenol + UDP in the cytosol. Udp-N-Acetyl-D-Mannosamine:N-Acetyl-Beta-D-Glucosaminyldiphosphoundecaprenol Beta-1,4-N-Acetylmannosaminyltransferase (EC 2.4.1.187), no gene assigned.

nitrite-dependent anaerobic methane oxidation
- 2 NO <-> O2 + N2 in the cytosol. R09996, no gene assigned.

hydrogen production I
- 2 Oxidized-ferredoxins + NAD + 2 H2 <-> 2 Reduced-ferredoxins + NADH + 3 H+ in the cytosol. bifurcating [FeFe] hydrogenase (EC 1.12.1.4), no gene assigned.

L-methionine biosynthesis IV (archaea)
- 3 H+ + H2S + L-Aspartate4-semialdehyde + 2 Reduced-ferredoxins <-> H2O + Homocysteine + 2 Oxidized-ferredoxins in the cytosol. rxn41427_c (EC 2.8.1.m), no gene assigned.

superpathway of fatty acid biosynthesis initiation (E. coli)
- Malonyl-acyl-carrierprotein- <-> CO2 + Acetyl-ACP in the cytosol. Malonyl-[Acyl-Carrier-Protein] Carboxy-Lyase (EC 2.3.1.-, 2.3.1.41, 4.1.1.-), no gene assigned.

capsaicin biosynthesis
- 9 NADPH + 8 H+ + Isobutyryl-CoA + 2 Malonyl-acyl-carrierprotein- <-> (E)-8-methyl-6-nonenoate + 5 H2O + 9 NADP + CoA + 2 ACP in the cytosol. rxn41088_c, no gene assigned.
- 3 H2O + H+ + Isobutyryl-CoA + 2 Malonyl-acyl-carrierprotein- <-> 4 O2 + CoA + 2 ACP + (E)-8-methyl-6-nonenoate in the cytosol. RXN-8926, no gene assigned.